Reactions with no subsystem in Lactiplantibacillus plantarum (part 2 of 2)
Subsystem of Lactobacillus plantarum strain RI-408 (Tjmoutinho/Lactobacillus), a genome-scale metabolic model of Lactiplantibacillus plantarum. It holds 281 reactions and 246 genes.

- NADPH + H+ + 12-methyl-3-oxo-tetra-decanoyl-ACP -> NADP + 12-methyl-3-hydroxy-tetra-decanoyl-ACP in the cytosol. 12-methyl-3-oxo-tetra-decanoyl-ACP:NADP+ oxidoreductase (EC 1.1.1.0), no gene assigned.
- 12-methyl-3-hydroxy-tetra-decanoyl-ACP -> H2O + 12-methyl-trans-tetra-dec-2-enoyl-ACP in the cytosol. 12-methyl-3-hydroxy-tetra-decanoyl-ACP hydro-lyase (EC 4.2.1.0), no gene assigned.
- NADH + H+ + 12-methyl-trans-tetra-dec-2-enoyl-ACP -> NAD + 12-methyl-tetra-decanoyl-ACP in the cytosol. 12-methyl-trans-tetra-dec-2-enoyl-ACP:NAD+ oxidoreductase (A-specific) (EC 1.3.1.0), encoded by 1590_._366_._peg_._999.
- Malonyl-acyl-carrierprotein- + 12-methyl-tetra-decanoyl-ACP -> CO2 + ACP + 14-methyl-3-oxo-hexa-decanoyl-ACP in the cytosol. 12-methyl-tetra-decanoyl-ACP:malonyl-[acyl-carrier-protein] C-acyltransferase (decarboxylating) (EC 2.3.1.0), encoded by (1590_._366_._peg_._1009 or 1590_._366_._peg_._2895) and 1590_._366_._peg_._1005.
- NADPH + H+ + 14-methyl-3-oxo-hexa-decanoyl-ACP -> NADP + 14-methyl-3-hydroxy-hexa-decanoyl-ACP in the cytosol. 14-methyl-3-oxo-hexa-decanoyl-ACP:NADP+ oxidoreductase (EC 1.1.1.0), no gene assigned.
- 14-methyl-3-hydroxy-hexa-decanoyl-ACP -> H2O + 14-methyl-trans-hexa-dec-2-enoyl-ACP in the cytosol. 14-methyl-3-hydroxy-hexa-decanoyl-ACP hydro-lyase (EC 4.2.1.0), no gene assigned.
- NADH + H+ + 14-methyl-trans-hexa-dec-2-enoyl-ACP -> NAD + 14-methyl-hexa-decanoyl-ACP in the cytosol. 14-methyl-trans-hexa-dec-2-enoyl-ACP:NAD+ oxidoreductase (A-specific) (EC 1.3.1.0), encoded by 1590_._366_._peg_._999.
- -> DNA replication in the cytosol. DNA replication, encoded by 1590_._366_._peg_._1043 and 1590_._366_._peg_._1059 and 1590_._366_._peg_._1741 and 1590_._366_._peg_._1796 and 1590_._366_._peg_._1945 and 1590_._366_._peg_._2466 and 1590_._366_._peg_._2491 and 1590_._366_._peg_._2500 and 1590_._366_._peg_._2501 and 1590_._366_._peg_._2848 and 1590_._366_._peg_._2854 and 1590_._366_._peg_._468 and 1590_._366_._peg_._65 and 1590_._366_._peg_._66 and 1590_._366_._peg_._664 and 1590_._366_._peg_._666 and 1590_._366_._peg_._667 and 1590_._366_._peg_._893 and 1590_._366_._peg_._894.
- ATP + Guanidinoethyl methyl phosphate <-> ADP + H+ + N'-Phosphoguanidinoethyl methyl phosphate in the cytosol. ATP:guanidinoethyyl-methyl-phosphate phosphotransferase (EC 2.7.3.7), encoded by 1590_._366_._peg_._399.
- ATP + H+ + ribose-5-phosphate <-> ADP + Ribose 1,5-bisphosphate in the cytosol. ATP:D-ribose-5-phosphate 1-phosphotransferase (EC 2.7.1.18), encoded by 1590_._366_._peg_._3037.
- 24 UDP-glucose + Isopentadecanoyllipoteichoic acid (n=24), linked, unsubstituted <-> 24 UDP + Isopentadecanoyllipoteichoic acid (n=24), linked, glucose substituted in the cytosol. isopentadecanoyl-lipoteichoic acid synthesis (n=24), linked, glucose substituted (EC 2.4.1.52), encoded by 1590_._366_._peg_._2045 or 1590_._366_._peg_._2625 or 1590_._366_._peg_._2626 or 1590_._366_._peg_._2627.
- CTP + 1,2-diisohexadecanoyl-sn-glycerol 3-phosphate <-> PPi + H+ + CDP-1,2-diisohexadecanoylglycerol in the cytosol. isohexadecanoyl-phosphatidate cytidylyltransferase (EC 2.7.7.41), encoded by 1590_._366_._peg_._1526.
- CMP-N-acetylneuraminate + GT1a <-> CMP + H+ + GQ1 in the cytosol. rxn03463 (EC 2.4.99.8), encoded by 1590_._366_._peg_._2230.
- H2O + LACT <-> D-Glucose + Galactose in the cytosol. Lactose galactohydrolase (EC 3.2.1.108, 3.2.1.23), encoded by (1590_._366_._peg_._745 or 1590_._366_._peg_._746) or 1590_._366_._peg_._2389 or 1590_._366_._peg_._747 or 1590_._366_._peg_._2389.
- H2O + Maltopentaose <-> D-Glucose + Maltotetraose in the cytosol. Maltodextrin glucosidase (maltopentaose), encoded by 1590_._366_._peg_._752 or 1590_._366_._peg_._755 or 1590_._366_._peg_._770.
- H2O + Maltohexaose <-> D-Glucose + Maltopentaose in the cytosol. Maltodextrin glucosidase (maltohexaose), encoded by 1590_._366_._peg_._752 or 1590_._366_._peg_._755 or 1590_._366_._peg_._770.
- H2O + Maltotetraose <-> D-Glucose + Amylotriose in the cytosol. Maltodextrin glucosidase (maltotetraose), encoded by 1590_._366_._peg_._752 or 1590_._366_._peg_._755 or 1590_._366_._peg_._770.
- D-Glucose <-> D-Fructose in the cytosol. D-glucose aldose-ketose-isomerase (EC 5.3.1.5), encoded by 1590_._366_._peg_._2064.
- ATP + D-Fructose <-> ADP + H+ + D-fructose-6-phosphate in the cytosol. ATP:D-fructose 6-phosphotransferase (EC 2.7.1.1, 2.7.1.4), encoded by 1590_._366_._peg_._760.
- ITP + D-fructose-6-phosphate <-> H+ + IDP + D-fructose-1,6-bisphosphate in the cytosol. ITP:D-fructose-6-phosphate 1-phosphotransferase (EC 2.7.1.11), encoded by 1590_._366_._peg_._2328 or 1590_._366_._peg_._2643.
- UTP + D-fructose-6-phosphate <-> UDP + H+ + D-fructose-1,6-bisphosphate in the cytosol. UTP:D-fructose-6-phosphate 1-phosphotransferase (EC 2.7.1.11), encoded by 1590_._366_._peg_._2328 or 1590_._366_._peg_._2643.
- ADP + D-fructose-6-phosphate <-> AMP + 2 H+ + D-fructose-1,6-bisphosphate in the cytosol. ADP:D-fructose-6-phosphate 1-phosphotransferase (EC 2.7.1.146), encoded by 1590_._366_._peg_._2594 or 1590_._366_._peg_._867.
- CTP + D-fructose-6-phosphate <-> H+ + CDP + D-fructose-1,6-bisphosphate in the cytosol. CTP:D-fructose-6-phosphate 1-phosphotransferase (EC 2.7.1.11), encoded by 1590_._366_._peg_._2328 or 1590_._366_._peg_._2643.
- NAD + D-mannitol-1-phosphate <-> NADH + H+ + D-fructose-6-phosphate in the cytosol. D-Mannitol-1-phosphate:NAD+ 5-oxidoreductase (EC 1.1.1.17), encoded by 1590_._366_._peg_._2543 or 1590_._366_._peg_._2543.
- D-mannose-6-phosphate <-> D-fructose-6-phosphate in the cytosol. D-mannose-6-phosphate aldose-ketose-isomerase (EC 5.3.1.8), encoded by 1590_._366_._peg_._3034.
- D-glucose-6-phosphate <-> D-fructose-6-phosphate in the cytosol. D-glucose-6-phosphate aldose-ketose-isomerase (EC 5.3.1.9), encoded by 1590_._366_._peg_._2064.
- H2O + Maltoheptaose <-> D-Glucose + Maltohexaose in the cytosol. Maltodextrin glucosidase (maltoheptaose), encoded by 1590_._366_._peg_._752 or 1590_._366_._peg_._755 or 1590_._366_._peg_._770.
- H2O + GA1 <-> Galactose + GA2 in the cytosol. Gal-beta1->3GalNAc-beta1->4Gal-beta1->4Glc-beta1->1'Cer galactohydrolase (EC 3.2.1.23), encoded by 1590_._366_._peg_._2389.
- ATP + Nucleoside phosphate <-> ADP + NDP in the cytosol. ATP:nucleoside-phosphate phosphotransferase (EC 2.7.4.4), encoded by 1590_._366_._peg_._1062.
- 24 ATP + 24 D-Alanine + Myristoyllipoteichoic acid (n=24), linked, unsubstituted -> 24 PPi + 24 AMP + 50 H+ + Myristoyllipoteichoic acid (n=24), linked, D-alanine substituted in the cytosol. myristoyl-lipoteichoic acid synthesis (n=24), unlinked, D-alanine substituted, encoded by 1590_._366_._peg_._1554.
- L-Serine + Homocysteine <-> H2O + Cystathionine in the cytosol. L-Serine hydro-lyase (adding homocysteine) (EC 4.2.1.22), encoded by 1590_._366_._peg_._2532 or 1590_._366_._peg_._2532.
- CTP + 1,2-ditetradec-7-enoyl-sn-glycerol 3-phosphate <-> PPi + H+ + CDP-1,2-ditetradec-7-enoylglycerol in the cytosol. CDP-diacylglycerol synthetase (n-C14:1) (EC 2.7.7.41), encoded by 1590_._366_._peg_._1526.
- NADH + H+ + Menaquinone 8 -> NAD + Menaquinol 8 in the cytosol. NADH dehydrogenase (menaquinone-8 & 0 protons) (EC 1.6.5.3), encoded by 1590_._366_._peg_._1658.
- NADH + H+ + 2-Demethylmenaquinone 8 -> NAD + 2-Demethylmenaquinol 8 in the cytosol. quinone reductase (EC 1.6.5.2, 1.6.5.3), encoded by 1590_._366_._peg_._1658.
- CMP-N-acetylneuraminate + GD1a <-> CMP + H+ + GT1b in the cytosol. rxn03185 (EC 2.4.99.8), encoded by 1590_._366_._peg_._2230.
- NAD + (R)-Mandelate <-> NADH + H+ + Benzoylformate in the cytosol. rxn02687 (EC 1.1.1.379, 1.2.1.-), encoded by 1590_._366_._peg_._1455.
- ATP + Volemulose <-> ADP + Sedoheptulose 1-phosphate in the cytosol. ATP:sedoheptulose 1-phosphotransferase (EC 2.7.1.3), encoded by 1590_._366_._peg_._2392.
- NADH + 2 H+ + Riboflavin <-> NAD + Reduced riboflavin in the cytosol. reduced-riboflavin:NAD+ oxidoreductase (EC 1.5.1.30, 1.5.1.41), encoded by 1590_._366_._peg_._2227.
- H+ + ALCTT -> CO2 + ACTN in the cytosol. 2-Acetolactate carboxy-lyase (EC 4.1.1.5), encoded by 1590_._366_._peg_._1544.
- NAD + TTP <-> NADP + H+ + dTDP in the cytosol. NAD kinase (dTTP) (EC 2.7.1.23), encoded by 1590_._366_._peg_._1645.
- H2O + gly-pro-L -> Glycine + L-Proline in the cytosol. methionyl aminopeptidase, encoded by 1590_._366_._peg_._2531 or 1590_._366_._peg_._2223.
- CTP + 1,2-diisotetradecanoyl-sn-glycerol 3-phosphate <-> PPi + H+ + CDP-1,2-diisotetradecanoylglycerol in the cytosol. isotetradecanoyl-phosphatidate cytidylyltransferase (EC 2.7.7.41), encoded by 1590_._366_._peg_._1526.
- L-Lactate + Ubiquinone-8 -> Pyruvate + Ubiquinol-8 in the cytosol. lactate oxidation (EC 1.1.2.3), encoded by 1590_._366_._peg_._1835 or 1590_._366_._peg_._1861 or 1590_._366_._peg_._2257 or 1590_._366_._peg_._299 or 1590_._366_._peg_._689.
- TPP + ALCTT <-> Pyruvate + 2-Hydroxyethyl-ThPP in the cytosol. 2-Acetolactate pyruvate-lyase (carboxylating) (EC 2.2.1.6), encoded by 1590_._366_._peg_._2333.
- H2O + H+ + Biuret <-> CO2 + NH3 + Urea in the cytosol. Biuret amidohydrolase (EC 3.5.1.84), encoded by 1590_._366_._peg_._1145 or 1590_._366_._peg_._977.
- D-Ribose <-> D-Ribulose in the cytosol. D-ribose aldose-ketose-isomerase (EC 5.3.1.20), encoded by 1590_._366_._peg_._1023.
- 24 ATP + 24 D-Alanine + Isopentadecanoyllipoteichoic acid (n=24), linked, unsubstituted -> 24 PPi + 24 AMP + 48 H+ + Isopentadecanoyllipoteichoic acid (n=24), linked, D-alanine substituted in the cytosol. isopentadecanoyl-lipoteichoic acid synthesis (n=24), unlinked, D-alanine substituted, encoded by 1590_._366_._peg_._1554.
- NADH + H+ + 14-methyl-trans-pentadec-2-enoyl-ACP -> NAD + 14-methyl-pentadecanoyl-ACP in the cytosol. 14-methyl-trans-pentadec-2-enoyl-ACP:NAD+ oxidoreductase (A-specific) (EC 1.3.1.0), encoded by 1590_._366_._peg_._999.
- ATP + NH3 + Undecaprenyl-diphospho-N-acetylmuramoyl-(N-acetylglucosamine)-L-alanyl-D-glutamyl-L-lysyl-D-alanyl-D-alanine -> ADP + Phosphate + H+ + Undecaprenyl-diphospho-N-acetylmuramoyl-(N-acetylglucosamine)-L-alanyl-D-glutaminyl-L-lysyl-D-alanyl-D-alanine in the cytosol. Undecaprenyl-diphospho-N-acetylmuramoyl-(N-acetylglucosamine)- (EC 6.3.1.2), encoded by 1590_._366_._peg_._2211.
- NADH + H+ + 10-methyl-trans-undec-2-enoyl-ACP -> NAD + 10-methyl-undecanoyl-ACP in the cytosol. 10-methyl-trans-undec-2-enoyl-ACP:NAD+ oxidoreductase (A-specific) (EC 1.3.1.0), encoded by 1590_._366_._peg_._999.
- Malonyl-acyl-carrierprotein- + 10-methyl-undecanoyl-ACP -> CO2 + ACP + 12-methyl-3-oxo-tridecanoyl-ACP in the cytosol. 10-methyl-undecanoyl-ACP:malonyl-[acyl-carrier-protein] C-acyltransferase (decarboxylating) (EC 2.3.1.0), encoded by (1590_._366_._peg_._1009 or 1590_._366_._peg_._2895) and 1590_._366_._peg_._1005.
- NADH + H+ + 6-methyl-trans-hept-2-enoyl-ACP -> NAD + 6-methyl-heptanoyl-ACP in the cytosol. 6-methyl-trans-hept-2-enoyl-ACP:NAD+ oxidoreductase (A-specific) (EC 1.3.1.0), encoded by 1590_._366_._peg_._999.
- Malonyl-acyl-carrierprotein- + 6-methyl-heptanoyl-ACP -> CO2 + ACP + 8-methyl-3-oxo-nonanoyl-ACP in the cytosol. 6-methyl-heptanoyl-ACP:malonyl-[acyl-carrier-protein] C-acyltransferase (decarboxylating) (EC 2.3.1.0), encoded by (1590_._366_._peg_._1009 or 1590_._366_._peg_._2895) and 1590_._366_._peg_._1005.
- H+ + dATP + GMP <-> GDP + dADP in the cytosol. guanylate kinase (GMP:dATP), encoded by 1590_._366_._peg_._1062.
- NAD + 5beta-Cholestane-3alpha,7alpha,26-triol <-> NADH + H+ + 3alpha,7alpha-Dihydroxy-5beta-cholestan-26-al in the cytosol. rxn03282 (EC 1.1.1.1), encoded by 1590_._366_._peg_._1015 or 1590_._366_._peg_._1885 or 1590_._366_._peg_._2932 or 1590_._366_._peg_._2947 or 1590_._366_._peg_._872.
- H2O + Brachiose -> 2 D-Glucose in the cytosol. Isomaltose 6-alpha-D-glucanohydrolase (EC 3.2.1.10), encoded by 1590_._366_._peg_._752 or 1590_._366_._peg_._755 or 1590_._366_._peg_._770.
- -> RNA transcription in the cytosol. RNA transcription, encoded by 1590_._366_._peg_._1044 and 1590_._366_._peg_._1531 and 1590_._366_._peg_._1587 and 1590_._366_._peg_._2290 and 1590_._366_._peg_._2321 and 1590_._366_._peg_._2322 and 1590_._366_._peg_._639 and 1590_._366_._peg_._640 and 1590_._366_._peg_._892.
- 2 PPi + 2 H+ + Dehydrosqualene -> 2 Farnesyldiphosphate in the cytosol. farnesyl-diphosphate:farnesyl-diphosphate farnesyltransferase (4,4'-diapophytoene forming) (EC 2.5.1.96), encoded by 1590_._366_._peg_._544.
- H2O + N-Methylhexanamide <-> Methanamine + Hexanoate in the cytosol. N-Methylhexanamide amidohydrolase (EC 3.5.1.39), encoded by 1590_._366_._peg_._387.
- CTP + 1,2-didodecanoyl-sn-glycerol 3-phosphate <-> PPi + H+ + CDP-1,2-didodecanoylglycerol in the cytosol. CDP-diacylglycerol synthetase (n-C12:0) (EC 2.7.7.41), encoded by 1590_._366_._peg_._1526.
- alpha-D-Hexose 1-phosphate <-> alpha-D-Hexose 6-phosphate in the cytosol. alpha-D-Hexose 1-phosphate 1,6-phosphomutase (EC 5.4.2.2), encoded by 1590_._366_._peg_._1894 or 1590_._366_._peg_._615 or 1590_._366_._peg_._646.
- H2O + NAD + Aminoacetaldehyde -> NADH + Glycine + 2 H+ in the cytosol. aldehyde dehydrogenase (aminoacetaldehyde, NAD), encoded by 1590_._366_._peg_._632.
- 24 ATP + 24 D-Alanine + Isotetradecanoyllipoteichoic acid (n=24), linked, unsubstituted -> 24 PPi + 24 AMP + 48 H+ + Isotetradecanoyllipoteichoic acid (n=24), linked, D-alanine substituted in the cytosol. isotetradecanoyl-lipoteichoic acid synthesis (n=24), unlinked, D-alanine substituted, encoded by 1590_._366_._peg_._1554.
- H2O + Ala-Leu -> L-Alanine + L-Leucine in the cytosol. aminopeptidase (EC 3.4.13.18), encoded by 1590_._366_._peg_._2531 or 1590_._366_._peg_._2223.
- NAD + Secondary alcohol <-> NADH + H+ + Ketone in the cytosol. Secondary_alcohol:NAD+ oxidoreductase (EC 1.1.1.1), encoded by 1590_._366_._peg_._1015 or 1590_._366_._peg_._1885 or 1590_._366_._peg_._2932 or 1590_._366_._peg_._2947 or 1590_._366_._peg_._872.
- 24 UDP-glucose + Myristoyllipoteichoic acid (n=24), linked, unsubstituted <-> 24 UDP + Myristoyllipoteichoic acid (n=24), linked, glucose substituted in the cytosol. myristoyl-lipoteichoic acid synthesis (n=24), linked, glucose substituted (EC 2.4.1.52), encoded by 1590_._366_._peg_._2045 or 1590_._366_._peg_._2625 or 1590_._366_._peg_._2626 or 1590_._366_._peg_._2627.
- -> Protein biosynthesis in the cytosol. Protein biosynthesis, encoded by (1590_._366_._peg_._1375 or 1590_._366_._peg_._2013) and (1590_._366_._peg_._2200 or 1590_._366_._peg_._2872) and (1590_._366_._peg_._2327 or 1590_._366_._peg_._330) and 1590_._366_._peg_._1035 and 1590_._366_._peg_._1039 and 1590_._366_._peg_._1050 and 1590_._366_._peg_._1058 and 1590_._366_._peg_._1168 and 1590_._366_._peg_._1521 and 1590_._366_._peg_._1569 and 1590_._366_._peg_._1570 and 1590_._366_._peg_._1577 and 1590_._366_._peg_._1584 and 1590_._366_._peg_._1585 and 1590_._366_._peg_._1639 and 1590_._366_._peg_._1742 and 1590_._366_._peg_._1743 and 1590_._366_._peg_._1946 and 1590_._366_._peg_._1948 and 1590_._366_._peg_._1949 and 1590_._366_._peg_._2108 and 1590_._366_._peg_._2189 and 1590_._366_._peg_._2190 and 1590_._366_._peg_._2220 and 1590_._366_._peg_._2222 and 1590_._366_._peg_._2276 and 1590_._366_._peg_._2277 and 1590_._366_._peg_._2289 and 1590_._366_._peg_._2291 and 1590_._366_._peg_._2292 and 1590_._366_._peg_._2296 and 1590_._366_._peg_._2297 and 1590_._366_._peg_._2298 and 1590_._366_._peg_._2299 and 1590_._366_._peg_._2300 and 1590_._366_._peg_._2301 and 1590_._366_._peg_._2302 and 1590_._366_._peg_._2303 and 1590_._366_._peg_._2304 and 1590_._366_._peg_._2305 and 1590_._366_._peg_._2306 and 1590_._366_._peg_._2307 and 1590_._366_._peg_._2308 and 1590_._366_._peg_._2309 and 1590_._366_._peg_._2310 and 1590_._366_._peg_._2311 and 1590_._366_._peg_._2312 and 1590_._366_._peg_._2313 and 1590_._366_._peg_._2314 and 1590_._366_._peg_._2315 and 1590_._366_._peg_._2318 and 1590_._366_._peg_._2319 and 1590_._366_._peg_._2631 and 1590_._366_._peg_._2741 and 1590_._366_._peg_._2866 and 1590_._366_._peg_._2867 and 1590_._366_._peg_._287 and 1590_._366_._peg_._2877 and 1590_._366_._peg_._2878 and 1590_._366_._peg_._292 and 1590_._366_._peg_._2989 and 1590_._366_._peg_._321 and 1590_._366_._peg_._352 and 1590_._366_._peg_._369 and 1590_._366_._peg_._471 and 1590_._366_._peg_._472 and 1590_._366_._peg_._473 and 1590_._366_._peg_._661 and 1590_._366_._peg_._663 and 1590_._366_._peg_._665 and 1590_._366_._peg_._704 and 1590_._366_._peg_._712.
- H2O + NAD + Glyoxalate <-> NADH + 2 H+ + Oxalate in the cytosol. aldehyde dehydrogenase (glyoxylate, NAD), encoded by 1590_._366_._peg_._632.
- CTP + 1,2-dihexadec-9-enoyl-sn-glycerol 3-phosphate <-> PPi + H+ + CDP-1,2-dihexadec-9-enoylglycerol in the cytosol. CDP-diacylglycerol synthetase (n-C16:1) (EC 2.7.7.41), encoded by 1590_._366_._peg_._1526.
- CTP + 1,2-dianteisopentadecanoyl-sn-glycerol 3-phosphate <-> PPi + H+ + CDP-1,2-dianteisopentadecanoylglycerol in the cytosol. anteisopentadecanoyl-phosphatidate cytidylyltransferase (EC 2.7.7.41), encoded by 1590_._366_._peg_._1526.
- 24 ATP + 24 D-Alanine + Palmitoyllipoteichoic acid (n=24), linked, unsubstituted -> 24 PPi + 24 AMP + 48 H+ + Palmitoyllipoteichoic acid (n=24), linked, D-alanine substituted in the cytosol. palmitoyl-lipoteichoic acid synthesis (n=24), unlinked, D-alanine substituted, encoded by 1590_._366_._peg_._1554.
- 24 ATP + 24 D-Alanine + Isohexadecanoyllipoteichoic acid (n=24), linked, unsubstituted -> 24 PPi + 24 AMP + 48 H+ + Isohexadecanoyllipoteichoic acid (n=24), linked, D-alanine substituted in the cytosol. isohexadecanoyl-lipoteichoic acid synthesis (n=24), unlinked, D-alanine substituted, encoded by 1590_._366_._peg_._1554.
- 5 H2O + Dextrin -> 6 D-Glucose in the cytosol. Maltodextrin glucosidase (dextrin), encoded by 1590_._366_._peg_._752 or 1590_._366_._peg_._755 or 1590_._366_._peg_._770.
- 24 UDP-glucose + Anteisopentadecanoyllipoteichoic acid (n=24), linked, unsubstituted <-> 24 UDP + Anteisopentadecanoyllipoteichoic acid (n=24), linked, glucose substituted in the cytosol. anteisopentadecanoyl-lipoteichoic acid synthesis (n=24), linked, glucose substituted (EC 2.4.1.52), encoded by 1590_._366_._peg_._2045 or 1590_._366_._peg_._2625 or 1590_._366_._peg_._2626 or 1590_._366_._peg_._2627.
- UDP-glucosamine <-> UDP-galactosamine in the cytosol. UDPglucosamine 4-epimerase (EC 5.1.3.16), encoded by 1590_._366_._peg_._1478 or 1590_._366_._peg_._2844 or 1590_._366_._peg_._742.
- H2O + Arbutin-6P <-> D-glucose-6-phosphate + Quinol in the cytosol. Arbutin 6-phosphate glucohydrolase (EC 3.2.1.86), encoded by 1590_._366_._peg_._1086 or 1590_._366_._peg_._1251 or 1590_._366_._peg_._1252 or 1590_._366_._peg_._1690 or 1590_._366_._peg_._2396 or 1590_._366_._peg_._2934 or 1590_._366_._peg_._2968 or 1590_._366_._peg_._363.
- Phosphate + Trehalose 6-phosphate <-> D-glucose-6-phosphate + beta-D-Glucose 1-phosphate in the cytosol. trehalose 6-phosphate:phosphate b-D-glucosyltransferase (EC 2.4.1.216), encoded by 1590_._366_._peg_._1895 or 1590_._366_._peg_._645.
- H2O + Salicin-6P -> D-glucose-6-phosphate + Saligenin in the cytosol. 6-phospho-beta-glucosidase, encoded by 1590_._366_._peg_._1086 or 1590_._366_._peg_._1251 or 1590_._366_._peg_._1252 or 1590_._366_._peg_._1690 or 1590_._366_._peg_._2396 or 1590_._366_._peg_._2934 or 1590_._366_._peg_._2968 or 1590_._366_._peg_._363.
- Citrate <-> Acetate + Oxaloacetate in the cytosol. citrate oxaloacetate-lyase (forming acetate from the pro-S carboxymethyl group of citrate) (EC 4.1.3.6), encoded by 1590_._366_._peg_._2251 or 1590_._366_._peg_._2250 or 1590_._366_._peg_._2252.
- ATP + Phycite <-> ADP + D-Erythritol 4-phosphate in the cytosol. ATP:erythritol 4-phosphotransferase (EC 2.7.1.27), encoded by 1590_._366_._peg_._1844 or 1590_._366_._peg_._406.
- hexadecanoyl-acp + Malonyl-acyl-carrierprotein- -> CO2 + ACP + 3-Oxooctodecanoyl-ACP in the cytosol. 3-Oxooctodecanoyl-ACP:malonyl-[acyl-carrier-protein] C-acyltransferase (decarboxylating) (EC 2.3.1.0), encoded by (1590_._366_._peg_._1009 or 1590_._366_._peg_._2895) and 1590_._366_._peg_._1005.
- H2O + 5-Hydroxyisourate -> CO2 + H+ + (R)-Allantoin in the cytosol. rxn04132, no gene assigned.
- L-Lactate + Menaquinone 8 -> Pyruvate + Menaquinol 8 in the cytosol. L-Lactate dehydrogenase (menaquinone) (EC 1.1.2.3), encoded by 1590_._366_._peg_._1835 or 1590_._366_._peg_._1861 or 1590_._366_._peg_._2257 or 1590_._366_._peg_._299 or 1590_._366_._peg_._689.
- 24 ATP + 24 D-Alanine + Anteisopentadecanoyllipoteichoic acid (n=24), linked, unsubstituted -> 24 PPi + 24 AMP + 47 H+ + Anteisopentadecanoyllipoteichoic acid (n=24), linked, D-alanine substituted in the cytosol. anteisopentadecanoyl-lipoteichoic acid synthesis (n=24), unlinked, D-alanine substituted, encoded by 1590_._366_._peg_._1554.
- H2O + Se-Adenosylselenohomocysteine <-> Adenosine + Selenohomocysteine in the cytosol. Se-Adenosylselenohomocysteine hydrolase (EC 3.3.1.1), encoded by 1590_._366_._peg_._1020.
- L-Serine + Selenohomocysteine <-> H2O + Selenocystathionine in the cytosol. L-Serine hydro-lyase (adding homocysteine) (EC 4.2.1.22), encoded by 1590_._366_._peg_._2532.
- ATP + Protein histidine <-> ADP + H+ + Protein N-pros-phosphohistidine in the cytosol. ATP:protein-L-histidine N(pi)-phosphotransferase (EC 2.7.13.1), encoded by 1590_._366_._peg_._1661 or 1590_._366_._peg_._2562 or 1590_._366_._peg_._2586.
- 24 UDP-glucose + Isotetradecanoyllipoteichoic acid (n=24), linked, unsubstituted <-> 24 UDP + Isotetradecanoyllipoteichoic acid (n=24), linked, glucose substituted in the cytosol. isotetradecanoyl-lipoteichoic acid synthesis (n=24), linked, glucose substituted (EC 2.4.1.52), encoded by 1590_._366_._peg_._2045 or 1590_._366_._peg_._2625 or 1590_._366_._peg_._2626 or 1590_._366_._peg_._2627.
- CTP + 1,2-dioctadec-11-enoyl-sn-glycerol 3-phosphate <-> PPi + H+ + CDP-1,2-dioctadec-11-enoylglycerol in the cytosol. CDP-diacylglycerol synthetase (n-C18:1) (EC 2.7.7.41), encoded by 1590_._366_._peg_._1526.
- CMP-N-acetylneuraminate + GM2 <-> CMP + H+ + GD2 in the cytosol. rxn06750 (EC 2.4.99.8), encoded by 1590_._366_._peg_._2230.
- CTP + 1,2-dihexadecanoyl-sn-glycerol 3-phosphate <-> PPi + H+ + CDP-1,2-dihexadecanoylglycerol in the cytosol. CDP-diacylglycerol synthetase (n-C16:0) (EC 2.7.7.41), encoded by 1590_._366_._peg_._1526.
- Isopentenyldiphosphate + pendp -> PPi + H+ + all-trans-Hexaprenyl diphosphate in the cytosol. PPTT (EC 2.5.1.-, 2.5.1.33), encoded by (1590_._366_._peg_._2288 or 1590_._366_._peg_._460) or 1590_._366_._peg_._2287.
- Isopentenyldiphosphate + all-trans-Hexaprenyl diphosphate -> PPi + H+ + all-trans-Heptaprenyl diphosphate in the cytosol. trans-hexaprenyltranstransferase (EC 2.5.1.-, 2.5.1.30), encoded by (1590_._366_._peg_._2288 or 1590_._366_._peg_._460) and 1590_._366_._peg_._2287.
- Isopentenyldiphosphate + all-trans-Heptaprenyl diphosphate -> PPi + H+ + Farnesylfarnesylgeraniol in the cytosol. rxn12008 (EC 2.5.1.-), no gene assigned.
- NADH + H+ + 4-methyl-trans-pent-2-enoyl-ACP -> NAD + 4-methyl-pentanoyl-ACP in the cytosol. 4-methyl-trans-pent-2-enoyl-ACP:NAD+ oxidoreductase (A-specific) (EC 1.3.1.0), encoded by 1590_._366_._peg_._999.
- Malonyl-acyl-carrierprotein- + 4-methyl-pentanoyl-ACP -> CO2 + ACP + 6-methyl-3-oxo-heptanoyl-ACP in the cytosol. 4-methyl-pentanoyl-ACP:malonyl-[acyl-carrier-protein] C-acyltransferase (decarboxylating) (EC 2.3.1.0), encoded by (1590_._366_._peg_._1009 or 1590_._366_._peg_._2895) and 1590_._366_._peg_._1005.
- NADH + H+ + 12-methyl-trans-tridec-2-enoyl-ACP -> NAD + 12-methyl-tridecanoyl-ACP in the cytosol. 12-methyl-trans-tridec-2-enoyl-ACP:NAD+ oxidoreductase (A-specific) (EC 1.3.1.0), encoded by 1590_._366_._peg_._999.
- Malonyl-acyl-carrierprotein- + 12-methyl-tridecanoyl-ACP -> CO2 + ACP + 14-methyl-3-oxo-pentadecanoyl-ACP in the cytosol. 12-methyl-tridecanoyl-ACP:malonyl-[acyl-carrier-protein] C-acyltransferase (decarboxylating) (EC 2.3.1.0), encoded by (1590_._366_._peg_._1009 or 1590_._366_._peg_._2895) and 1590_._366_._peg_._1005.
- Protein serine <-> [Protein]-D-serine in the cytosol. [Protein]-L-serine epimerase (EC 5.1.1.16), encoded by 1590_._366_._peg_._2997.
- ADP + ribose-5-phosphate <-> Phosphate + ADPribose in the cytosol. ADP:D-ribose-5-phosphate adenylyltransferase (EC 2.7.7.35), encoded by 1590_._366_._peg_._1837 or 1590_._366_._peg_._2521.
- CMP-N-acetylneuraminate + alpha-N-Acetylneuraminyl-2,3-beta-D-galactosyl-R <-> CMP + H+ + alpha-N-Acetylneuraminyl-2,8-alpha-N-acetylneuraminyl-2,3-beta-D- galactosyl-R in the cytosol. CMP-N-acetylneuraminate:alpha-N-acetylneuraminyl-2,3-beta-D-galactoside alpha-2,8-N-acetylneuraminyltransferase (EC 2.4.99.8), encoded by 1590_._366_._peg_._2230.
- 24 UDP-glucose + Isohexadecanoyllipoteichoic acid (n=24), linked, unsubstituted <-> 24 UDP + Isohexadecanoyllipoteichoic acid (n=24), linked, glucose substituted in the cytosol. isohexadecanoyl-lipoteichoic acid synthesis (n=24), linked, glucose substituted (EC 2.4.1.52), encoded by 1590_._366_._peg_._2045 or 1590_._366_._peg_._2625 or 1590_._366_._peg_._2626 or 1590_._366_._peg_._2627.
- 3-Lysolecithin <-> 2-Lysolecithin in the cytosol. Lysolecithin 2,3-acylmutase (EC 5.4.1.1), encoded by 1590_._366_._peg_._275.
- ADP + beta-L-Aldose 1-phosphate <-> Phosphate + H+ + ADP-aldose in the cytosol. ADP:alpha-D-aldose-1-phosphate adenylyltransferase (EC 2.7.7.36), encoded by 1590_._366_._peg_._2749.
- CTP + 1,2-diisopentadecanoyl-sn-glycerol 3-phosphate <-> PPi + H+ + CDP-1,2-diisopentadecanoylglycerol in the cytosol. isopentadecanoyl-phosphatidate cytidylyltransferase (EC 2.7.7.41), encoded by 1590_._366_._peg_._1526.
- NAD + Dihydrolipoamide <-> NADH + H+ + Lipoamide in the cytosol. Dihydrolipoamide:NAD+ oxidoreductase (EC 1.8.1.4), encoded by 1590_._366_._peg_._1141.
- 2-Oxoglutarate + H+ + Lipoamide <-> CO2 + S-Succinyldihydrolipoamide in the cytosol. 2-oxoglutarate:[dihydrolipoyllysine-residue succinyltransferase]-lipoyllysine 2-oxidoreductase (decarboxylating, acceptor-succinylating) (EC 1.2.4.2), encoded by 1590_._366_._peg_._119.
- H2O + cellobiose 6-phoshate -> D-Glucose + D-glucose-6-phosphate in the cytosol. 6-phospho-beta-D-glucosyl-(1->4)-D-glucose 6-phosphoglucohydrolase (EC 3.2.1.86), encoded by (1590_._366_._peg_._1086 or 1590_._366_._peg_._1251 or 1590_._366_._peg_._1252 or 1590_._366_._peg_._1690 or 1590_._366_._peg_._2396 or 1590_._366_._peg_._2934 or 1590_._366_._peg_._2968 or 1590_._366_._peg_._363) or (1590_._366_._peg_._1086 or 1590_._366_._peg_._1251 or 1590_._366_._peg_._1252 or 1590_._366_._peg_._1690 or 1590_._366_._peg_._2396 or 1590_._366_._peg_._2934 or 1590_._366_._peg_._2968 or 1590_._366_._peg_._363).
- NADH + H+ + 8-methyl-trans-non-2-enoyl-ACP -> NAD + 8-methyl-nonanoyl-ACP in the cytosol. 8-methyl-trans-non-2-enoyl-ACP:NAD+ oxidoreductase (A-specific) (EC 1.3.1.0), encoded by 1590_._366_._peg_._999.
- Malonyl-acyl-carrierprotein- + 8-methyl-nonanoyl-ACP -> CO2 + ACP + 10-methyl-3-oxo-undecanoyl-ACP in the cytosol. 8-methyl-nonanoyl-ACP:malonyl-[acyl-carrier-protein] C-acyltransferase (decarboxylating) (EC 2.3.1.0), encoded by (1590_._366_._peg_._1009 or 1590_._366_._peg_._2895) and 1590_._366_._peg_._1005.
- ATP + NH3 + Undecaprenyl-diphospho-N-acetylmuramoyl--N-acetylglucosamine-L-ala-D-glu-meso-2-6-diaminopimeloyl-D-ala-D-ala -> ADP + Phosphate + H+ + Undecaprenyl-diphospho-N-acetylmuramoyl-(N-acetylglucosamine)-L-alanyl-D-glutaminyl-meso-2,6-diaminopimeloyl-D-alanyl-D-alanine in the cytosol. Undecaprenyl-diphospho-N-acetylmuramoyl-(N-acetylglucosamine)- (EC 6.3.1.2), encoded by 1590_._366_._peg_._2211.
- 45 CDPglycerol + N-Acetyl-beta-D-mannosaminyl-1,4-N-acetyl-D- glucosaminyldiphosphoundecaprenol <-> 45 CMP + 45 H+ + Prenol-45n teichoic acid in the cytosol. CDP-glycerol:poly(glycerophosphate) glycerophosphotransferase (EC 2.7.8.12), encoded by 1590_._366_._peg_._2519.
- 45 UDP-glucose + Prenol-45n teichoic acid <-> 45 UDP + Prenol-45n teichoic acid-glucose substituted in the cytosol. Poly(glycerol-phosphate) alpha-glucosyltransferase (EC 2.4.1.52), encoded by 1590_._366_._peg_._2045 or 1590_._366_._peg_._2625 or 1590_._366_._peg_._2626 or 1590_._366_._peg_._2627.
- 45 ATP + 45 D-Alanine + Prenol-45n teichoic acid -> 45 PPi + 45 AMP + 90 H+ + Prenol-45n teichoic acid-alanine substituted in the cytosol. D-alanine-poly(phosphoribitol) ligase (EC 6.1.1.13), encoded by 1590_._366_._peg_._1551 and 1590_._366_._peg_._1552 and 1590_._366_._peg_._1554.
- AMP + Triphosphate <-> ADP + PPi in the cytosol. adenylate kinase (Inorganic triphosphate), encoded by 1590_._366_._peg_._2294.
- H2O + 5-Hydroxyisourate -> CO2 + H+ + Allantoin in the cytosol. rxn04133, no gene assigned.
- H2O + Acetamide -> NH3 + Acetate in the cytosol. Acetamide amidohydrolase (EC 3.5.1.4), encoded by 1590_._366_._peg_._370.
- H2O2 + trdrd -> 2 H2O + trdox in the cytosol. hydrogen peroxide reductase (thioredoxin) (EC 1.11.1.-), encoded by Thioredoxin or Thioredoxin or Thioredoxin.
- NADH + H+ + trans-Octodec-2-enoyl-ACP -> NAD + Octodecanoyl-ACP in the cytosol. trans-Octodec-2-enoyl-ACP:NAD+ oxidoreductase (A-specific) (EC 1.3.1.0), encoded by 1590_._366_._peg_._999.
- CMP-N-acetylneuraminate + GM1 <-> CMP + H+ + GD1b in the cytosol. rxn06759 (EC 2.4.99.8), encoded by 1590_._366_._peg_._2230.
- CTP + 1,2-ditetradecanoyl-sn-glycerol 3-phosphate <-> PPi + H+ + CDP-1,2-ditetradecanoylglycerol in the cytosol. CDP-diacylglycerol synthetase (n-C14:0) (EC 2.7.7.41), encoded by 1590_._366_._peg_._1526.
- 2-Dehydropantoate <-> Formaldehyde + 3-Methyl-2-oxobutanoate in the cytosol. 2-dehydropantoate formaldehyde-lyase (3-methyl-2-oxobutanoate-forming) (EC 2.1.2.11, 4.1.2.12), encoded by 1590_._366_._peg_._1287.
- NAD + Formaldehyde + Mycothiol <-> NADH + H+ + S-Formylmycothiol in the cytosol. formaldehyde:NAD+ oxidoreductase (mycothiol-formylating) (EC 1.2.1.-, 1.2.1.66), encoded by 1590_._366_._peg_._1455.
- H2O + Aryl dialkyl phosphate <-> H+ + Phenol + Dialkyl phosphate in the cytosol. rxn11584 (EC 3.1.8.1), encoded by 1590_._366_._peg_._2842.
- H2O + Adenosine 3-5-bisphosphate -> Phosphate + AMP in the cytosol. Adenosine 3',5'-bisphosphate 3'-phosphohydrolase (EC 3.1.3.7), no gene assigned.
- H+ + Glycerophosphoethanolamine + ocdca -> H2O + 2-Acyl-sn-glycero-3-phosphoethanolamine (n-C18:0) in the cytosol. Lysophospholipase L2 (2-acylglycerophosphoethanolamine, n-C18:0) (EC 3.1.1.5), no gene assigned.
- H+ + ocdca + 2-Acyl-sn-glycero-3-phosphoethanolamine (n-C18:0) -> H2O + phosphatidylethanolamine dioctadecanoyl in the cytosol. Phospholipase A1 (phosphatidylethanolamine, n-C18:0) (periplasm) (EC 3.1.1.32), no gene assigned.
- H2O + NAD + Squalene 2,3-oxide -> NADH + O2 + H+ + Supraene in the cytosol. Squalene epoxidase, endoplasmic reticular (NAD), no gene assigned.
- O2 + 2 2-Octaprenylphenol -> 2 2-Octaprenyl-6-hydroxyphenol in the cytosol. 2-octaprenylphenol hydroxylase, no gene assigned.
- H+ + ocdca + Glycerophosphoglycerol -> H2O + 1-Acyl-sn-glycero-3-phosphoglycerol octadecanoyl in the cytosol. Lysophospholipase L1 (2-acylglycerophosphoglycerol, n-C18:0) (periplasm) (EC 3.1.1.5), no gene assigned.
- H+ + ocdca + 1-Acyl-sn-glycero-3-phosphoglycerol octadecanoyl -> H2O + Phosphatidylglycerol dioctadecanoyl in the cytosol. Phospholipase A2 (phosphatidylglycerol, n-C18:0) (periplasm) (EC 3.1.1.4), no gene assigned.
- 2 Phosphatidylglycerol dioctadecanoyl -> Glycerol + Stearoylcardiolipin (B. subtilis) in the cytosol. stearoyl-cardiolipin synthase, no gene assigned.
- O2 + 2-Octaprenyl-6-methoxyphenol -> H2O + 2-Octaprenyl-6-methoxy-1,4-benzoquinone in the cytosol. 2-octaprenyl-6-methoxyphenol hydroxylase, no gene assigned.
- H2O + 30 UDP-glucose + 30 UDP-N-acetyl-D-galactosamine -> 30 UDP + 30 H+ + 30 UMP + tcam in the cytosol. TECA4S, no gene assigned.
- S-Adenosyl-L-methionine + Tetrahydropteroyltri-L-glutamate -> S-Adenosyl-homocysteine + H+ + 5-Methyltetrahydropteroyltri-L-glutamate in the cytosol. Methyltransferase (EC 2.1.1.-), encoded by 1590_._366_._peg_._2471 or 1590_._366_._peg_._2752.
- S-Adenosyl-L-methionine + Phospholipid olefinic fatty acid <-> S-Adenosyl-homocysteine + H+ + Phospholipid methylene fatty acid in the cytosol. S-Adenosyl-L-methionine:unsaturated-phospholipid methyltransferase (methenylating) (EC 2.1.1.16), encoded by 1590_._366_._peg_._82.
- S-Adenosyl-homocysteine + H+ + Menaquinone 7 -> S-Adenosyl-L-methionine + 2dmmq7 in the cytosol. S-adenosylmethione:2-demthylmenaquinone methyltransferase (menaquinone 7), no gene assigned.
- NADH + CO2 + PPi + H+ + 2dmmq7 -> NAD + 1-4-Dihydroxy-2-naphthoate + all-trans-Heptaprenyl diphosphate in the cytosol. 1,4-dihydroxy-2-naphthoate octaprenyltransferase, no gene assigned.
- ADP + Glucose-1-phosphate <-> Phosphate + ADPglucose in the cytosol. ADP:alpha-D-aldose-1-phosphate adenylyltransferase (EC 2.7.7.36), encoded by 1590_._366_._peg_._2749.
- ADPglucose + glycogen(n-1) <-> ADP + Glycogen in the cytosol. glycogen synthase (ADPGlc) (EC 2.4.1.21), encoded by 1590_._366_._peg_._651.
- Phosphate + Glycogen <-> Glucose-1-phosphate + glycogen(n-1) in the cytosol. 1,4-alpha-glucan-branching enzyme, encoded by 1590_._366_._peg_._650.
- ATP + H2CO3 + Holo-[carboxylase] <-> ADP + Phosphate + H+ + Carboxybiotin-carboxyl-carrier protein in the cytosol. biotin-carboxyl-carrier-protein:carbon-dioxide ligase (ADP-forming) (EC 6.3.4.14), encoded by (1590_._366_._peg_._1002 or 1590_._366_._peg_._2893) and (1590_._366_._peg_._1877 or 1590_._366_._peg_._2440).
- Acetyl-CoA + Carboxybiotin-carboxyl-carrier protein -> Malonyl-CoA + Holo-[carboxylase] in the cytosol. Acetyl-CoA:carbon-dioxide ligase (ADP-forming) (EC 6.4.1.2), encoded by (1590_._366_._peg_._1000 or 1590_._366_._peg_._2891) and (1590_._366_._peg_._1001 or 1590_._366_._peg_._2892).